Galactose metabolism in Tannerella forsythia 92A2
Subsystem of 203275.8 (emmamglass/ProbioticsAndWomensHealth), a genome-scale metabolic model of Tannerella forsythia 92A2. It holds 15 reactions and 19 genes.
The model file names no subsystems; reactions are grouped by the subsystem or pathway that their identifiers have in BiGG, VMH, KEGG or MetaCyc, so a group may be only a fragment of its pathway.
Identifiers like lrs:PX52LOC_03356 are KEGG genes, often of other species, which seem to stand in for this genome's matching genes.

reaction | equation | compartment | EC | gene rule | PMID
rxn35560_c: Lactose galactohydrolase | beta-Lactose + H2O ⇌ beta D-Galactose + ALPHA-D-GLUCOSE | cytosol | 3.2.1.108 | lrs:PX52LOC_03356 or tfo:BFO_1381 or tfo:BFO_2553 or tfo:BFO_0450 or tfo:BFO_0300 or vbh:CMV30_05015 or tfo:BFO_2968 or jag:GJA_2345 or bcai:K788_0002101 or tsc:TSC_c19250 or alus:STSP2_02529 or amu:Amuc_1667 | -
rxn15139_c: Melibiose Galactohydrolase | Melibiose + H2O ⇌ alpha-D-Galactose + ALPHA-D-GLUCOSE | cytosol | 3.2.1.22 | tfo:BFO_1388 | -
rxn38342_c: R06070 | Melitose + H2O ⇌ Sucrose + alpha-D-Galactose | cytosol | 3.2.1.-, 3.2.1.22 | tfo:BFO_1388 | -
rxn38341_c: R03634 | Stachyose + H2O ⇌ Melitose + alpha-D-Galactose | cytosol | 3.2.1.22 | tfo:BFO_1388 | -
rxn33087_c: ATP:D-tagatose-6-phosphate 1-phosphotransferase | D-Tagatose 6-phosphate + ATP ⇌ D-Tagatose 1,6-biphosphate + ADP + H+ | cytosol | 2.7.1.11, 2.7.1.144, 2.7.1.56 | tfo:BFO_1095 or tfo:BFO_1157 | -
rxn32803_c: CTP:D-Tagatose 6-phosphate 1-phosphotransferase | CTP + D-Tagatose 6-phosphate ⇌ H+ + CDP + D-Tagatose 1,6-biphosphate | cytosol | 2.7.1.11 | tfo:BFO_1157 | -
rxn32571_c: ITP:D-Tagatose 6-phosphate 1-phosphotransferase | ITP + D-Tagatose 6-phosphate ⇌ IDP + H+ + D-Tagatose 1,6-biphosphate | cytosol | 2.7.1.11 | tfo:BFO_1157 | -
rxn32492_c: UTP:D-Tagatose 6-phosphate 1-phosphotransferase | UTP + D-Tagatose 6-phosphate ⇌ UDP + H+ + D-Tagatose 1,6-biphosphate | cytosol | 2.7.1.11 | tfo:BFO_1157 | -
rxn38829_c: 4-epimerase | UDP-glucose ⇌ UDP-galactose | cytosol | 5.1.3.2 | tfo:BFO_0284 or nfl:COO91_07566 or tfo:BFO_2645 | -
rxn34778_c: Manninotriose Galactohydrolase | Manninotriose + H2O ⇌ Galactose + Melibiose | cytosol | 3.2.1.22 | tfo:BFO_1388 | -
rxn34772_c: Galactosylglycerol Galactohydrolase | Galactosylglycerol + H2O ⇌ Glycerol + Galactose | cytosol | 3.2.1.22 | tfo:BFO_1388 | -
rxn34777_c: Melibiitol Galactohydrolase | Melibiitol + H2O ⇌ Sorbitol + Galactose | cytosol | 3.2.1.22 | tfo:BFO_1388 | -
rxn34769_c: Epimelibiose Galactohydrolase | Epimelibiose + H2O ⇌ D-Mannose + Galactose | cytosol | 3.2.1.22 | tfo:BFO_1388 | -
rxn34779_c: 3-O-Alpha-D-Galactosyl-1D-Myo-Inositol Galactohydrolase | Galactinol + H2O ⇌ Galactose + L-Inositol | cytosol | 3.2.1.22 | tfo:BFO_1388 | -
rxn34770_c: ATP:D-galactose 1-phosphotransferase | ATP + Galactose ⇌ D-Galactose 1-phosphate + ADP + H+ | cytosol | 2.7.1.6 | tfo:BFO_2041 | -

Genes: lrs:PX52LOC_03356, tfo:BFO_1381, tfo:BFO_2553, tfo:BFO_0450, tfo:BFO_0300, vbh:CMV30_05015, tfo:BFO_2968, jag:GJA_2345, bcai:K788_0002101, tsc:TSC_c19250, alus:STSP2_02529, amu:Amuc_1667, tfo:BFO_1095, tfo:BFO_1157, tfo:BFO_0284, nfl:COO91_07566, tfo:BFO_2645, tfo:BFO_1388, tfo:BFO_2041